Alternate Carbon Metabolism in Escherichia coli str. K-12 substr. MG1655 (part 1 of 2)
Subsystem of iML1515_bdo_production (SystemsBioinformatics/CatProductsAnalysis), a genome-scale metabolic model of Escherichia coli str. K-12 substr. MG1655. It holds 232 reactions and 231 genes.
The model file names no subsystems; reactions are grouped by the subsystem or pathway that their identifiers have in BiGG, VMH, KEGG or MetaCyc, so a group may be only a fragment of its pathway.

1. Phosphopentomutase (PPM), EC 5.4.2.7, 5.4.2.2
   Alpha-D-Ribose 1-phosphate ⇌ Alpha-D-Ribose 5-phosphate  (cytosol)
   Genes: deoB [b4383]
   MetaNetX MNXR103115

2. Ribose 5-phosphate phosphatase (R5PP)
   H2O + Alpha-D-Ribose 5-phosphate → Phosphate + D-Ribose  (cytosol)
   Genes: ybiV [b0822] or yqaB [b2690] or umpH [b0675] or hxpA [b2293] or yidA [b3697]
   MetaNetX MNXR103410

3. Ribokinase (RBK), EC 2.7.1.15
   ATP + D-Ribose → ADP + H+ + Alpha-D-Ribose 5-phosphate  (cytosol)
   Genes: rbsK [b3752]
   MetaNetX MNXR103431

4. Arabinose-5-phosphate isomerase (A5PISO), EC 5.3.1.13
   D-Ribulose 5-phosphate ⇌ D-Arabinose 5-phosphate  (cytosol)
   Genes: kdsD [b3197] or gutQ [b2708]
   Rhea 23105, 23107; KEGG R01530; MetaNetX MNXR95132

5. L-rhamnose isomerase (RMI), EC 5.3.1.14
   L-Rhamnose ⇌ L-Rhamnulose  (cytosol)
   Genes: rhaA [b3903]
   Rhea 23161, 23163; KEGG R02437; MetaNetX MNXR104038

6. Rhamnulokinase (RMK), EC 2.7.1.5
   ATP + L-Rhamnulose → ADP + H+ + L-Rhamnulose 1-phosphate  (cytosol)
   Genes: rhaB [b3904]
   Rhea 20119, 20117; KEGG R03014; MetaNetX MNXR104039

7. Rhamnulose-1-phosphate aldolase (RMPA), EC 4.1.2.19
   L-Rhamnulose 1-phosphate ⇌ Dihydroxyacetone phosphate + L-Lactaldehyde  (cytosol)
   Genes: rhaD [b3902]
   Rhea 19689, 19691; KEGG R02263; MetaNetX MNXR104043

8. Tagatose-bisphosphate aldolase (TGBPA), EC 4.1.2.40
   D-Tagatose 1,6-biphosphate ⇌ Dihydroxyacetone phosphate + Glyceraldehyde 3-phosphate  (cytosol)
   Genes: (kbaZ [b3132] and kbaY [b3137]) or (gatZ [b2095] and gatY [b2096])
   Rhea 22949, 22950; KEGG R01069; MetaNetX MNXR104798

9. Glycerol-3-phosphate dehydrogenase (NADP) (G3PD2), EC 1.1.1.94
   Glycerol 3-phosphate + NADP+ ⇌ Dihydroxyacetone phosphate + H+ + NADPH  (cytosol)
   Genes: gpsA [b3608]
   Rhea 11096, 11099; KEGG R00844; MetaNetX MNXR99877

10. L-fuculose 1-phosphate aldolase (FCLPA), EC 4.1.2.17
   L-Fuculose 1-phosphate ⇌ Dihydroxyacetone phosphate + L-Lactaldehyde  (cytosol)
   Genes: ygbL [b2738] or fucA [b2800]
   Rhea 12934, 12936; KEGG R02262; MetaNetX MNXR99470

11. Alkaline phosphatase (ALKP), EC 3.1.3.2, 3.1.3.1
   Dihydroxyacetone phosphate + H2O → Dihydroxyacetone + Phosphate  (cytosol)
   Genes: yqaB [b2690]
   Rhea 51731, 51728; KEGG R01010; MetaNetX MNXR95764

12. Dihydroxyacetone phosphotransferase (DHAPT), EC 2.7.1.121
   Dihydroxyacetone + Phosphoenolpyruvate → Dihydroxyacetone phosphate + Pyruvate  (cytosol)
   Genes: dhaK [b1200] and dhaM [b1198] and ptsI [b2416] and ptsH [b2415] and dhaL [b1199]
   Rhea 18383, 18382; KEGG R01012; MetaNetX MNXR97364

13. 2-dehydro-3-deoxy-6-phosphogalactonate aldolase (DDPGALA), EC 4.1.2.21, 4.1.2.55
   2-Dehydro-3-deoxy-D-galactonate 6-phosphate ⇌ Glyceraldehyde 3-phosphate + Pyruvate  (cytosol)
   Genes: dgoA [b4477]
   Rhea 24464, 24466; KEGG R01064; MetaNetX MNXR97220

14. Glyceraldehyde-3-phosphate phosphatase (GAPP)
   Glyceraldehyde 3-phosphate + H2O → D-Glyceraldehyde + Phosphate  (cytosol)
   Genes: hxpB [b1727]

15. Alcohol dehydrogenase (glycerol) (ALCD19), EC 1.1.1.72, 1.1.1.21
   D-Glyceraldehyde + H+ + NADH ⇌ Glycerol + NAD+  (cytosol)
   Genes: adhP [b1478] or adhE [b1241]
   Rhea 30029, 30027; KEGG R01036; MetaNetX MNXR95709

16. Glycerol kinase (GLYK), EC 2.7.1.30
   ATP + Glycerol → ADP + Glycerol 3-phosphate + H+  (cytosol)
   Genes: glpK [b3926]
   Rhea 21644, 21645; KEGG R00847; MetaNetX MNXR100348

17. Glycerol-3-phosphatase (G3PT), EC 3.1.3.2, 3.1.3.21
   Glycerol 3-phosphate + H2O → Glycerol + Phosphate  (cytosol)
   Genes: ybiV [b0822] or umpH [b0675]
   KEGG R00841; MetaNetX MNXR99894

18. Glycerol dehydrogenase (GLYCDx), EC 1.1.1.6
   Glycerol + NAD+ → Dihydroxyacetone + H+ + NADH  (cytosol)
   Genes: gldA [b3945]
   Rhea 13770, 13772; KEGG R01034; MetaNetX MNXR100326

19. Methylisocitrate lyase (MCITL2), EC 4.1.3.30
   Methylisocitrate ⇌ Pyruvate + Succinate  (cytosol)
   Genes: prpB [b0331]
   Rhea 16812, 16811; KEGG R00409; MetaNetX MNXR101415

20. 2-dehydro-3-deoxy-D-arabinonate Aldolase (2DDARAA)
   2-dehydro-3-deoxy-D-arabinonate ⇌ Glycolaldehyde + Pyruvate  (cytosol)
   Genes: yjhH [b4298] or yagE [b0268]

21. 2-keto-3-deoxy-L-rhamnonate aldolase (LKDRA)
   2-dehydro-3-deoxy-L-rhamnonate ⇌ L-Lactaldehyde + Pyruvate  (cytosol)
   Genes: yfaU [b2245]

22. Lacaldehyde reductase (S-propane-1,2-diol forming) (LCARS), EC 1.1.1.77
   H+ + L-Lactaldehyde + NADH ⇌ (S)-Propane-1,2-diol + NAD+  (cytosol)
   Genes: fucO [b2799]
   Rhea 15936, 15935; KEGG R02258; MetaNetX MNXR95714

23. Lactaldehyde dehydrogenase (LCADi), EC 1.2.1.22
   H2O + L-Lactaldehyde + NAD+ → 2 H+ + L-Lactate + NADH  (cytosol)
   Genes: aldA [b1415]
   Rhea 14279, 14277; KEGG R01446; MetaNetX MNXR101018

24. Lacaldehyde reductase (S-propane-1,2-diol forming) (LCARSyi)
   H+ + L-Lactaldehyde + NADPH → (S)-Propane-1,2-diol + NADP+  (cytosol)
   Genes: yahK [b0325]

25. Propanoyl-CoA: succinate CoA-transferase (PPCSCT), EC 2.8.3.1
   Propanoyl-CoA + Succinate → Propionate (n-C3:0) + Succinyl-CoA  (cytosol)
   Genes: scpC [b2920]
   MetaNetX MNXR103103

26. Acetate-CoA ligase (ADP-forming) (ACCOAL), EC 6.2.1.13
   ATP + CoA + Propionate (n-C3:0) → ADP + Phosphate + Propanoyl-CoA  (cytosol)
   Genes: acs [b4069] or prpE [b0335]
   MetaNetX MNXR95221

27. Phosphate acetyltransferase (PTA2), EC 2.3.1.8, 2.3.1.222
   Phosphate + Propanoyl-CoA → CoA + Propanoyl phosphate  (cytosol)
   Genes: pta [b2297]
   Rhea 28046, 28049; KEGG R00921; MetaNetX MNXR102416

28. Propionate kinase (PPAKr), EC 2.7.2.15
   ADP + Propanoyl phosphate ⇌ ATP + Propionate (n-C3:0)  (cytosol)
   Genes: tdcD [b3115]
   MetaNetX MNXR95897

29. 2-methylcitrate synthase (MCITS), EC 2.3.3.5
   H2O + Oxaloacetate + Propanoyl-CoA → 2-Methylcitrate + CoA + H+  (cytosol)
   Genes: prpC [b0333]
   Rhea 23781, 23780; KEGG R00931; MetaNetX MNXR101417

30. 2-methylcitrate dehydratase (MCITD), EC 4.2.1.79
   2-Methylcitrate → Cis-2-Methylaconitate + H2O  (cytosol)
   Genes: prpD [b0334]
   Rhea 17725, 17728; KEGG R04424; MetaNetX MNXR101413

31. 2-methylisocitrate dehydratase (MICITDr), EC 4.2.1.99
   Cis-2-Methylaconitate + H2O ⇌ Methylisocitrate  (cytosol)
   Genes: acnB [b0118]
   Rhea 17943, 17944; KEGG R04425; MetaNetX MNXR101580

32. Propanoyl-CoA:NADP+ 2-oxidoreductase (PCNO), EC 1.3.1.-, 1.3.1.84
   NADP+ + Propanoyl-CoA ⇌ H+ + NADPH + Propenoyl-CoA  (cytosol)
   Genes: yhdH [b3253]
   Rhea 26456, 26455; KEGG R00919; MetaNetX MNXR102415

33. Methylmalonyl-CoA mutase (MMM)
   Succinyl-CoA → (S)-Methylmalonyl-CoA  (cytosol)
   Genes: scpA [b2917]
   MetaNetX MNXR101660

34. Methylmalonyl-CoA decarboxylase (MMCD), EC 4.1.1.9, 4.1.1.41
   H+ + (S)-Methylmalonyl-CoA → CO2 + Propanoyl-CoA  (cytosol)
   Genes: scpB [b2919]
   Rhea 21398, 21397; KEGG R00923; MetaNetX MNXR101656

35. L(+)-tartrate dehydratase (TARTD), EC 4.2.1.32
   L-tartrate → H2O + Oxaloacetate  (cytosol)
   Genes: ttdB [b3062] and ttdA [b3061]
   Rhea 15413, 15416; KEGG R00339; MetaNetX MNXR104718

36. D-mannonate hydrolyase (MNNH), EC 4.2.1.8
   D-Mannonate → 2-Dehydro-3-deoxy-D-gluconate + H2O  (cytosol)
   Genes: uxuA [b4322]
   Rhea 20098, 20097; KEGG R05606; MetaNetX MNXR138624

37. 2-dehydro-3-deoxygluconokinase (DDGLK), EC 2.7.1.45, 2.7.1.178
   2-Dehydro-3-deoxy-D-gluconate + ATP → 2-Dehydro-3-deoxy-D-gluconate 6-phosphate + ADP + H+  (cytosol)
   Genes: kdgK [b3526]
   Rhea 14799, 14797; KEGG R01541; MetaNetX MNXR138209

38. Altronate hydrolase (ALTRH), EC 4.2.1.7
   D-Altronate → 2-Dehydro-3-deoxy-D-gluconate + H2O  (cytosol)
   Genes: uxaA [b3091]
   Rhea 15959, 15960; KEGG R01540; MetaNetX MNXR138045

39. Phosphomannomutase (PMANM), EC 5.4.2.8
   D-Mannose 1-phosphate ⇌ D-Mannose 6-phosphate  (cytosol)
   Genes: cpsG [b2048]
   Rhea 11141, 11143; KEGG R01818; MetaNetX MNXR101729

40. Mannose-6-phosphate isomerase (MAN6PI), EC 5.3.1.8
   D-Mannose 6-phosphate ⇌ D-Fructose 6-phosphate  (cytosol)
   Genes: manA [b1613]
   KEGG R01819; MetaNetX MNXR101382

41. Sorbitol-6-phosphate dehydrogenase (SBTPD), EC 1.1.1.140
   NAD+ + D-Sorbitol 6-phosphate ⇌ D-Fructose 6-phosphate + H+ + NADH  (cytosol)
   Genes: srlD [b2705]
   Rhea 19840, 19839; KEGG R05607; MetaNetX MNXR104285

42. Mannitol-1-phosphate 5-dehydrogenase (M1PD), EC 1.1.1.17
   D-Mannitol 1-phosphate + NAD+ ⇌ D-Fructose 6-phosphate + H+ + NADH  (cytosol)
   Genes: mtlD [b3600]
   Rhea 19664, 19663; KEGG R02703; MetaNetX MNXR101311

43. D-fructose 6-phosphate phosphatase (F6PP)
   D-Fructose 6-phosphate + H2O → D-Fructose + Phosphate  (cytosol)
   Genes: ybiV [b0822] or yidA [b3697] or yqaB [b2690] or hxpA [b2293] or yigL [b3826]
   MetaNetX MNXR99077

44. Xylose isomerase (XYLI2), EC 5.3.1.5
   D-Glucose ⇌ D-Fructose  (cytosol)
   Genes: xylA [b3565]
   Rhea 28546, 28547; KEGG R00307; MetaNetX MNXR105254

45. Hexokinase (D-fructose:ATP) (HEX7), EC 2.7.1.1, 2.7.1.4
   ATP + D-Fructose → ADP + D-Fructose 6-phosphate + H+  (cytosol)
   Genes: mak [b0394]
   KEGG R00867; MetaNetX MNXR100614

46. Allulose 6-phosphate epimerase (ALLULPE), EC 5.1.3.-
   Allulose 6-phosphate ⇌ D-Fructose 6-phosphate  (cytosol)
   Genes: alsE [b4085]
   KEGG R09031; MetaNetX MNXR95774

47. Mannose 6-phosphate phosphatase (MN6PP)
   H2O + D-Mannose 6-phosphate → D-Mannose + Phosphate  (cytosol)
   Genes: ybiV [b0822] or hxpB [b1727] or yidA [b3697] or yigL [b3826]
   Rhea 28556, 28557; MetaNetX MNXR101671

48. Hexokinase (D-mannose:ATP) (HEX4), EC 2.7.1.1, 2.7.1.7
   ATP + D-Mannose → ADP + H+ + D-Mannose 6-phosphate  (cytosol)
   Rhea 11028, 11030; KEGG R01326; MetaNetX MNXR95795

49. UDPglucose 4-epimerase (UDPG4E), EC 5.1.3.2
   UDPglucose ⇌ UDPgalactose  (cytosol)
   Genes: galE [b0759]
   Rhea 22170, 22168; KEGG R00291; MetaNetX MNXR143428

50. UDPglucose--hexose-1-phosphate uridylyltransferase (UGLT), EC 2.7.7.12
   Alpha-D-Galactose 1-phosphate + UDPglucose ⇌ D-Glucose 1-phosphate + UDPgalactose  (cytosol)
   Genes: galT [b0758]
   Rhea 13989, 13991; KEGG R00955; MetaNetX MNXR143436

51. Phosphoglucomutase (PGMT), EC 5.4.2.2, 5.4.2.8, 5.4.2.5
   D-Glucose 1-phosphate ⇌ D-Glucose 6-phosphate  (cytosol)
   Genes: yqaB [b2690] or pgm [b0688] or ycjU [b1317]
   KEGG R08639; MetaNetX MNXR102548

52. Alpha,alpha-trehalose-phosphate synthase (UDP-forming) (TRE6PS), EC 2.4.1.15
   D-Glucose 6-phosphate + UDPglucose → H+ + Alpha,alpha'-Trehalose 6-phosphate + UDP  (cytosol)
   Genes: otsA [b1896]
   Rhea 18890, 18891; KEGG R00836, R06043; MetaNetX MNXR143415

53. Trehalose-6-phosphate hydrolase (TRE6PH), EC 3.2.1.93, 3.2.1.122
   H2O + Alpha,alpha'-Trehalose 6-phosphate → D-Glucose 6-phosphate + D-Glucose  (cytosol)
   Genes: treC [b4239]
   Rhea 23009, 23010; KEGG R06113, R00837; MetaNetX MNXR104925

54. Fructoselysine phosphate deglycase (FRULYSDG)
   Fructoselysine Phosphate + H2O ⇌ D-Glucose 6-phosphate + L-Lysine  (cytosol)
   Genes: frlB [b3371]
   MetaNetX MNXR99653

55. D-glucose O-acetyltransferase (GLCATr), EC 2.3.1.79
   Acetyl-CoA + D-Glucose ⇌ 6-Acetyl-D-glucose + CoA  (cytosol)
   Genes: maa [b0459]
   MetaNetX MNXR143129

56. Trehalose-phosphatase (TRE6PP), EC 3.1.3.12
   H2O + Alpha,alpha'-Trehalose 6-phosphate → Phosphate + Trehalose  (cytosol)
   Genes: otsB [b1897]
   Rhea 23420, 23423; KEGG R02778, R06228; MetaNetX MNXR104926

57. Alpha,alpha-trehalase (TREH), EC 3.2.1.28
   H2O + Trehalose → 2 D-Glucose  (cytosol)
   Genes: treF [b3519]
   Rhea 20868, 20869; KEGG R00010, R06103; MetaNetX MNXR95163

58. Maltodextrin phosphorylase (maltoheptaose) (MLTP3), EC 2.4.1.1
   Maltoheptaose + Phosphate ⇌ D-Glucose 1-phosphate + Maltohexaose  (cytosol)
   Genes: malP [b3417]
   MetaNetX MNXR101634

59. Maltodextrin phosphorylase (maltohexaose) (MLTP2), EC 2.4.1.1
   Maltohexaose + Phosphate ⇌ D-Glucose 1-phosphate + Maltopentaose  (cytosol)
   Genes: malP [b3417]
   Rhea 29683, 29684; MetaNetX MNXR101633

60. Maltodextrin phosphorylase (maltopentaose) (MLTP1), EC 2.4.1.1
   Maltopentaose + Phosphate ⇌ D-Glucose 1-phosphate + Maltotetraose  (cytosol)
   Genes: malP [b3417]
   Rhea 29650, 29647; MetaNetX MNXR101632

61. Maltodextrin glucosidase (maltotetraose) (MLTG2)
   H2O + Maltotetraose → D-Glucose + Maltotriose  (cytosol)
   Genes: malZ [b0403]
   MetaNetX MNXR101620

62. Maltodextrin glucosidase (maltotriose) (MLTG1), EC 3.2.1.20
   H2O + Maltotriose → D-Glucose + Maltose  (cytosol)
   Genes: malZ [b0403]
   MetaNetX MNXR101619

63. Amylomaltase (maltopentaose) (AMALT3), EC 2.4.1.25
   Maltose + Maltopentaose → D-Glucose + Maltohexaose  (cytosol)
   Genes: malQ [b3416]
   MetaNetX MNXR95802

64. Maltodextrin glucosidase (maltohexaose) (MLTG4), EC 3.2.1.20
   H2O + Maltohexaose → D-Glucose + Maltopentaose  (cytosol)
   Genes: malZ [b0403]
   MetaNetX MNXR101622

65. Maltodextrin glucosidase (maltopentaose) (MLTG3), EC 3.2.1.20, 3.2.1.74
   H2O + Maltopentaose → D-Glucose + Maltotetraose  (cytosol)
   Genes: malZ [b0403]
   MetaNetX MNXR101621

66. Amylomaltase (maltotetraose) (AMALT2), EC 2.4.1.25
   Maltose + Maltotetraose → D-Glucose + Maltopentaose  (cytosol)
   Genes: malQ [b3416]
   MetaNetX MNXR95801

67. Amylomaltase (maltohexaose) (AMALT4), EC 2.4.1.25
   Maltose + Maltohexaose → D-Glucose + Maltoheptaose  (cytosol)
   Genes: malQ [b3416]
   MetaNetX MNXR95803

68. Maltodextrin glucosidase (maltoheptaose) (MLTG5), EC 3.2.1.20
   H2O + Maltoheptaose → D-Glucose + Maltohexaose  (cytosol)
   Genes: malZ [b0403]
   MetaNetX MNXR101623

69. Amylomaltase (maltotriose) (AMALT1), EC 2.4.1.25
   Maltose + Maltotriose → D-Glucose + Maltotetraose  (cytosol)
   Genes: malQ [b3416]
   MetaNetX MNXR95800

70. Maltose O-acetyltransferase (MALTATr), EC 2.3.1.79
   Acetyl-CoA + Maltose ⇌ Acetyl-maltose + CoA  (cytosol)
   Genes: maa [b0459]
   KEGG R01556, R06251; MetaNetX MNXR101351

71. B-galactosidase (LACZ), EC 3.2.1.23, 3.2.1.108
   H2O + Lactose → D-Galactose + D-Glucose  (cytosol)
   Genes: lacZ [b0344]
   Rhea 10077, 10078; KEGG R06114, R01100; MetaNetX MNXR101000

72. Galactokinase (GALKr), EC 2.7.1.6
   ATP + D-Galactose ⇌ ADP + Alpha-D-Galactose 1-phosphate + H+  (cytosol)
   Genes: galK [b0757]
   Rhea 13556, 13554; KEGG R01092; MetaNetX MNXR99985

73. Xylose isomerase (XYLI1), EC 5.3.1.5
   D-Xylose ⇌ D-Xylulose  (cytosol)
   Genes: xylA [b3565]
   Rhea 22818, 22816; KEGG R01432; MetaNetX MNXR105253

74. Xylulokinase (XYLK), EC 2.7.1.17
   ATP + D-Xylulose → ADP + H+ + D-Xylulose 5-phosphate  (cytosol)
   Genes: araB [b0063] or xylB [b3564]
   Rhea 10966, 10965; KEGG R01639; MetaNetX MNXR105255

75. L-ribulose-phosphate 4-epimerase (RBP4E), EC 5.1.3.4
   L-Ribulose 5-phosphate ⇌ D-Xylulose 5-phosphate  (cytosol)
   Genes: araD [b0061] or ulaF [b4198] or sgbE [b3583]
   Rhea 22370, 22371; KEGG R05850; MetaNetX MNXR103434

76. Aldehyde dehydrogenase (butanal, NAD) (ALDD4)
   Butanal + H2O + NAD+ → Butyrate (n-C4:0) + 2 H+ + NADH  (cytosol)
   MetaNetX MNXR95755

77. Acetyl-CoA:butyrate-CoA transferase (BUTCT), EC 2.8.3.8
   Acetyl-CoA + Butyrate (n-C4:0) → Acetate + Butanoyl-CoA  (cytosol)
   Genes: atoA [b2222] and atoD [b2221]
   MetaNetX MNXR96217

78. Cinnamate dioxygenase (CINNDO), EC 1.14.12.19
   Trans-Cinnamate + H+ + NADH + O2 → Cis-3-(3-carboxyethenyl)-3,5-cyclohexadiene-1,2-diol + NAD+  (cytosol)
   Genes: hcaD [b2542] and hcaE [b2538] and hcaC [b2540] and hcaF [b2539]
   Rhea 25060, 25058; KEGG R06783; MetaNetX MNXR96722

79. 2,3-dihydroxycinnamate dehydrogenase (DHCIND), EC 1.3.1.87
   Cis-3-(3-carboxyethenyl)-3,5-cyclohexadiene-1,2-diol + NAD+ → 2,3-dihydroxicinnamic acid + H+ + NADH  (cytosol)
   Genes: hcaB [b2541]
   Rhea 25068, 25067; KEGG R06785; MetaNetX MNXR97378

80. 2,3-dihydroxycinnamate 1,2-dioxygenase (DHCINDO), EC 1.13.11.16
   2,3-dihydroxicinnamic acid + O2 → H+ + 2-hydroxy-6-ketononatrienedioate  (cytosol)
   Genes: mhpB [b0348]
   KEGG R06788; MetaNetX MNXR97379

81. 2-hydroxy-6-ketononotrienedioate hydrolase (HKNTDH), EC 3.7.1.14
   H2O + 2-hydroxy-6-ketononatrienedioate → Fumarate + H+ + 2-Oxopent-4-enoate  (cytosol)
   Genes: mhpC [b0349]
   MetaNetX MNXR138519

82. 2-oxopent-4-enoate hydratase (OP4ENH), EC 4.2.1.80
   H2O + 2-Oxopent-4-enoate → 4-Hydroxy-2-oxopentanoate  (cytosol)
   Genes: mhpD [b0350]
   Rhea 22582, 22581; MetaNetX MNXR126136

83. 4-hydroxy-2-oxopentanoate aldolase (HOPNTAL), EC 4.1.3.39, 4.1.2.n4
   4-Hydroxy-2-oxopentanoate → Acetaldehyde + Pyruvate  (cytosol)
   Genes: mhpE [b0352]
   KEGG R00750; MetaNetX MNXR100679

84. Aldehyde dehydrogenase (acetaldehyde, NADP) (ALDD2y), EC 1.2.1.4, 1.2.1.-, 1.2.1.5
   Acetaldehyde + H2O + NADP+ → Acetate + 2 H+ + NADPH  (cytosol)
   Genes: aldB [b3588] or yqhD [b3011] or yghA [b3003] or ybbO [b0493] or ahr [b4269]
   Rhea 25298, 25300; KEGG R00711; MetaNetX MNXR95750

85. Galactitol-1-phosphate dehydrogenase (GLTPD), EC 1.1.1.251
   Galactitol 1-phosphate + NAD+ ⇌ H+ + NADH + D-Tagatose 6-phosphate  (cytosol)
   Genes: gatD [b2091]
   KEGG R05571; MetaNetX MNXR100275

86. Phosphofructokinase (PFK_2), EC 2.7.1.11, 2.7.1.144, 2.7.1.56
   ATP + D-Tagatose 6-phosphate → ADP + H+ + D-Tagatose 1,6-biphosphate  (cytosol)
   Genes: pfkA [b3916]
   Rhea 12420, 12421; KEGG R03236; MetaNetX MNXR102509

87. Mannonate oxidoreductase (MANAO), EC 1.1.1.57
   D-Mannonate + NAD+ ⇌ D-Fructuronate + H+ + NADH  (cytosol)
   Genes: uxuB [b4323]
   Rhea 15729, 15732; KEGG R02454; MetaNetX MNXR101389

88. Glucuronate isomerase (D-glucuronate) (GUI1), EC 5.3.1.12
   D-Glucuronate ⇌ D-Fructuronate  (cytosol)
   Genes: uxaC [b3092]
   Rhea 13051, 13050; KEGG R01482; MetaNetX MNXR100468

89. Tagaturonate reductase (TAGURr), EC 1.1.1.58
   D-Altronate + NAD+ ⇌ H+ + NADH + D-Tagaturonate  (cytosol)
   Genes: uxaB [b1521]
   Rhea 17816, 17814; KEGG R02555; MetaNetX MNXR104710

90. Glucuronate isomerase (D-galacturonate) (GUI2), EC 5.3.1.12
   D-Galacturonate ⇌ D-Tagaturonate  (cytosol)
   Genes: uxaC [b3092]
   KEGG R01983; MetaNetX MNXR100469

91. Phosphoglycolate phosphatase (PGLYCP), EC 3.1.3.18
   2-Phosphoglycolate + H2O → Glycolate + Phosphate  (cytosol)
   Genes: gph [b3385]
   Rhea 14369, 14371; KEGG R01334; MetaNetX MNXR102543

92. Glycolate oxidase (GLYCTO2)
   Glycolate + Ubiquinone-8 → Glyoxylate + Ubiquinol-8  (cytosol)
   Genes: glcD [b2979] and glcE [b4468] and glcF [b4467]
   MetaNetX MNXR100339

93. Glycolate oxidase (GLYCTO3)
   Glycolate + Menaquinone 8 → Glyoxylate + Menaquinol 8  (cytosol)
   Genes: glcD [b2979] and glcE [b4468] and glcF [b4467]
   MetaNetX MNXR100340

94. Glycolate oxidase (GLYCTO4)
   2-Demethylmenaquinone 8 + Glycolate → 2-Demethylmenaquinol 8 + Glyoxylate  (cytosol)
   Genes: glcD [b2979] and glcE [b4468] and glcF [b4467]
   MetaNetX MNXR100341

95. 2,5-diketo-D-gluconate reductase (NADPH) (DKGLCNR2y), EC 1.1.1.215
   2,5-diketo-D-gluconate + H+ + NADPH → 5-Dehydro-D-gluconate + NADP+  (cytosol)
   Genes: ghrB [b3553]
   Rhea 27637, 27635; KEGG R08879; MetaNetX MNXR97491

96. L-idonate 5-dehydrogenase (IDOND), EC 1.1.1.264, 1.1.1.366
   5-Dehydro-D-gluconate + H+ + NADH ⇌ L-Idonate + NAD+  (cytosol)
   Genes: idnD [b4267]
   Rhea 21175, 21173; KEGG R05683; MetaNetX MNXR100801

97. L-indonate 5-dehydrogenase (NADP) (IDOND2), EC 1.1.1.264
   5-Dehydro-D-gluconate + H+ + NADPH → L-Idonate + NADP+  (cytosol)
   Genes: idnD [b4267]
   Rhea 21176, 21179; KEGG R05684; MetaNetX MNXR100802

98. 5-dehydro-D-gluconate reductase (5DGLCNR), EC 1.1.1.69
   5-Dehydro-D-gluconate + H+ + NADPH → D-Gluconate + NADP+  (cytosol)
   Genes: idnO [b4266]
   Rhea 23937, 23939; KEGG R01740; MetaNetX MNXR95065

99. Gluconokinase (GNK), EC 2.7.1.12
   ATP + D-Gluconate → 6-Phospho-D-gluconate + ADP + H+  (cytosol)
   Genes: gntK [b3437] or idnK [b4268]
   Rhea 19434, 19436; KEGG R01737; MetaNetX MNXR100390

100. Phosphogluconate phosphatase (GNP)
   6-Phospho-D-gluconate + H2O → D-Gluconate + Phosphate  (cytosol)
   Genes: yieH [b3715] or yqaB [b2690]

101. 5-keto-D-gluconate 5-reductase (5DKGR)
   D-Gluconate + NAD+ ⇌ 5-Dehydro-D-gluconate + H+ + NADH  (cytosol)
   Genes: kduD [b2842] or idnO [b4266]

102. Adenosine hydrolase (ADNUC), EC 3.2.2.8, 3.2.2.7, 3.2.2.1
   Adenosine + H2O → Adenine + D-Ribose  (cytosol)
   Genes: rihC [b0030]
   Rhea 18672, 18671; KEGG R01245; MetaNetX MNXR95459

103. Fructose-1-phosphate kinase (FRUK), EC 2.7.1.56
   ATP + D-Fructose 1-phosphate → ADP + D-Fructose 1,6-bisphosphate + H+  (cytosol)
   Genes: fruK [b2168]
   Rhea 14216, 14213; MetaNetX MNXR99652

104. 2,3 dioxo-L-gulonate reductase (DOGULNR), EC 1.1.1.130
   2,3-Dioxo-L-gulonate + H+ + NADH → 3-Dehydro-L-gulonate + NAD+  (cytosol)
   Genes: yiaK [b3575]
   Rhea 21927, 21925; KEGG R02637; MetaNetX MNXR97688

105. 3-keto-L-gulonate kinase (3KGK), EC 2.7.1.53
   3-Dehydro-L-gulonate + ATP → 3-keto-L-gulonate-6-phosphate + ADP + H+  (cytosol)
   Genes: lyxK [b3580]
   Rhea 28222, 28223; KEGG R07127; MetaNetX MNXR94909

106. 3-keto-L-gulonate 6-phosphate decarboxylase (KG6PDC), EC 4.1.1.85
   3-keto-L-gulonate-6-phosphate + H+ → CO2 + L-Xylulose 5-phosphate  (cytosol)
   Genes: ulaD [b4196] or sgbH [b3581]
   Rhea 14353, 14356; KEGG R07125; MetaNetX MNXR100935

107. L-xylulose 5-phosphate 3-epimerase (X5PL3E), EC 5.-.-.-, 5.1.3.22
   L-Xylulose 5-phosphate → L-Ribulose 5-phosphate  (cytosol)
   Genes: ulaE [b4197] or sgbU [b3582]
   Rhea 18498, 18500; KEGG R03244; MetaNetX MNXR105224

108. 2,5-diketo-D-gluconate reductase (DKGLCNR1)
   2,5-diketo-D-gluconate + H+ + NADPH → 2-Dehydro-L-gulonate + NADP+  (cytosol)
   Genes: dkgA [b3012] or dkgB [b0207]
   MetaNetX MNXR97489

109. 2-dehydro-L-gulonate reductase (NADH) (2DGULRx)
   2-Dehydro-L-gulonate + H+ + NADH → L-Idonate + NAD+  (cytosol)
   Genes: ghrB [b3553]
   MetaNetX MNXR94787

110. 2-dehydro-L-gulonate reductase (NADPH) (2DGULRy)
   2-Dehydro-L-gulonate + H+ + NADPH → L-Idonate + NADP+  (cytosol)
   Genes: ghrB [b3553]
   MetaNetX MNXR94788

111. 2-Dehydro-L-gulonate reductase to gluconate (NADH) (2DGULRGx)
   2-Dehydro-L-gulonate + H+ + NADH → D-Gluconate + NAD+  (cytosol)
   Genes: ghrB [b3553]
   MetaNetX MNXR94785

112. 2-Dehydro-L-gulonate reductase to gluconate (NADPH) (2DGULRGy)
   2-Dehydro-L-gulonate + H+ + NADPH → D-Gluconate + NADP+  (cytosol)
   Genes: ghrB [b3553]
   MetaNetX MNXR94786

113. L-arabinose isomerase (ARAI), EC 5.3.1.4, 5.3.1.5
   L-Arabinose ⇌ L-Ribulose  (cytosol)
   Genes: araA [b0062]
   MetaNetX MNXR95922

114. L-ribulokinase (L-ribulose) (RBK_L1), EC 2.7.1.16
   ATP + L-Ribulose → ADP + H+ + L-Ribulose 5-phosphate  (cytosol)
   Genes: araB [b0063]
   Rhea 22075, 22072; KEGG R02439; MetaNetX MNXR103433

115. A-galactosidase (melibiose) (GALS3), EC 3.2.1.22
   H2O + Melibiose → D-Galactose + D-Glucose  (cytosol)
   Genes: melA [b4119]
   MetaNetX MNXR138470

116. L-fucose isomerase (FCI), EC 5.3.1.3
   L-Fucose ⇌ L-fuculose  (cytosol)
   Genes: fucI [b2802]
   MetaNetX MNXR99468

117. L-fuculokinase (FCLK), EC 2.7.1.51
   ATP + L-fuculose → ADP + L-Fuculose 1-phosphate + H+  (cytosol)
   Genes: fucK [b2803]
   Rhea 12376, 12378; KEGG R03241; MetaNetX MNXR99469

118. 3-(3-hydroxy-phenyl)propionate hydroxylase (3HPPPNH), EC 1.14.13.127
   3-(3-hydroxy-phenyl)propionate + H+ + NADH + O2 → 3-(2,3-Dihydroxyphenyl)propanoate + H2O + NAD+  (cytosol)
   Genes: mhpA [b0347]
   Rhea 24786, 24787; KEGG R06786; MetaNetX MNXR94903